Pathway: Metabolic pathways - Polaromonas naphthalenivorans (part 8 of 9)
KEGG pathway pna01100
Organism: Polaromonas naphthalenivorans (Prokaryotes > Bacteria > Betaproteobacteria > Polaromonas)
Genes are placed on KEGG's reference pathway by orthology. The organism may not use every step.

Further reactions
* UDP-N-acetylmuramoyl-L-alanyl-gamma-D-glutamyl-meso-2,6-diaminopimelate <=> UDP-N-acetylmuramoyl-L-alanyl-D-glutamyl-6-carboxy-L-lysyl-D-alanyl-D-alanine. ATP + UDP-N-acetylmuramoyl-L-alanyl-gamma-D-glutamyl-meso-2,6-diaminopimelate + D-Alanyl-D-alanine <=> ADP + Orthophosphate + UDP-N-acetylmuramoyl-L-alanyl-D-glutamyl-6-carboxy-L-lysyl-D-alanyl-D-alanine (R04617, EC 6.3.2.10). Catalysed by UDP-N-acetylmuramoyl-tripeptide--D-alanyl-D-alanine ligase: Pnap_3421.
* UDP-N-acetylmuramoyl-L-alanyl-D-glutamyl-6-carboxy-L-lysyl-D-alanyl-D-alanine <=> Undecaprenyl-diphospho-N-acetylmuramoyl-L-alanyl-D-glutamyl-meso-2,6-diaminopimeloyl-D-alanyl-D-alanine. UDP-N-acetylmuramoyl-L-alanyl-D-glutamyl-6-carboxy-L-lysyl-D-alanyl-D-alanine + di-trans,poly-cis-Undecaprenyl phosphate <=> UMP + Undecaprenyl-diphospho-N-acetylmuramoyl-L-alanyl-D-glutamyl-meso-2,6-diaminopimeloyl-D-alanyl-D-alanine (R05630, EC 2.7.8.13). Catalysed by phospho-N-acetylmuramoyl-pentapeptide-transferase: Pnap_3420.
* Undecaprenyl-diphospho-N-acetylmuramoyl-L-alanyl-D-glutamyl-meso-2,6-diaminopimeloyl-D-alanyl-D-alanine <=> Undecaprenyl-diphospho-N-acetylmuramoyl-(N-acetylglucosamine)-L-alanyl-D-glutamyl-meso-2,6-diaminopimeloyl-D-alanyl-D-alanine. Undecaprenyl-diphospho-N-acetylmuramoyl-L-alanyl-D-glutamyl-meso-2,6-diaminopimeloyl-D-alanyl-D-alanine + UDP-N-acetyl-alpha-D-glucosamine <=> Undecaprenyl-diphospho-N-acetylmuramoyl-(N-acetylglucosamine)-L-alanyl-D-glutamyl-meso-2,6-diaminopimeloyl-D-alanyl-D-alanine + UDP (R05032, EC 2.4.1.227). Catalysed by UDP-N-acetylglucosamine--N-acetylmuramyl-(pentapeptide) pyrophosphoryl-undecaprenol N-acetylglucosamine transferase: Pnap_3417.
* Sucrose <=> D-Glucose 1-phosphate. Sucrose + Orthophosphate <=> D-Fructose + D-Glucose 1-phosphate (R00803, EC 2.4.1.7). Catalysed by sucrose phosphorylase: Pnap_0232.
* UDP-glucose <=> alpha,alpha'-Trehalose 6-phosphate. UDP-glucose + alpha-D-Glucose 6-phosphate <=> UDP + alpha,alpha'-Trehalose 6-phosphate (R02737, EC 2.4.1.15). Catalysed by trehalose 6-phosphate synthase: Pnap_0524.
* alpha,alpha'-Trehalose 6-phosphate <=> alpha,alpha-Trehalose. alpha,alpha'-Trehalose 6-phosphate + H2O <=> alpha,alpha-Trehalose + Orthophosphate (R02778, EC 3.1.3.12). Catalysed by trehalose 6-phosphate phosphatase: Pnap_0526.
* D-Glucuronolactone <=> D-Glucarate. D-Glucuronolactone + NAD+ + 2 H2O <=> D-Glucarate + NADH + H+ (R02957, EC 1.2.1.3). Catalysed by aldehyde dehydrogenase (NAD+): Pnap_1691.
* D-Glucarate <=> 5-Dehydro-4-deoxy-D-glucarate. D-Glucarate <=> 5-Dehydro-4-deoxy-D-glucarate + H2O (R02752, EC 4.2.1.40). Catalysed by glucarate dehydratase: Pnap_1130.
* 5-Dehydro-4-deoxy-D-glucarate <=> 2,5-Dioxopentanoate. 5-Dehydro-4-deoxy-D-glucarate <=> 2,5-Dioxopentanoate + H2O + CO2 (R02279, EC 4.2.1.41). Catalysed by 5-dehydro-4-deoxyglucarate dehydratase: Pnap_1596.
* 2,5-Dioxopentanoate <=> 2-Oxoglutarate. 2,5-Dioxopentanoate + NAD+ + H2O <=> 2-Oxoglutarate + NADH + H+ (R11768, EC 1.2.1.-). Catalysed by alpha-ketoglutaric semialdehyde dehydrogenase: Pnap_1598, Pnap_2664.
* 5-Dehydro-4-deoxy-D-glucarate <=> 2-Hydroxy-3-oxopropanoate. 5-Dehydro-4-deoxy-D-glucarate <=> Pyruvate + 2-Hydroxy-3-oxopropanoate (R02754, EC 4.1.2.20). Catalysed by 2-dehydro-3-deoxyglucarate aldolase: Pnap_1599.
* D-Glucarate <=> 2-Dehydro-3-deoxy-D-glucarate. D-Glucarate <=> 2-Dehydro-3-deoxy-D-glucarate + H2O (R08056, EC 4.2.1.40). Catalysed by glucarate dehydratase: Pnap_1130.
* L-Arabinonate <=> 2-Dehydro-3-deoxy-L-arabinonate. L-Arabinonate <=> 2-Dehydro-3-deoxy-L-arabinonate + H2O (R02522, EC 4.2.1.25). Catalysed by L-arabonate dehydrase: Pnap_2666.
* O-Succinyl-L-homoserine <=> L-Homocysteine. O-Succinyl-L-homoserine + Hydrogen sulfide <=> L-Homocysteine + Succinate (R01288, EC 2.5.1.-). Catalysed by O-succinylhomoserine sulfhydrylase: Pnap_1093.
* Toluate <=> cis-1,2-Dihydroxy-4-methylcyclohexa-3,5-diene-1-carboxylate. Toluate + Oxygen + NADPH + H+ <=> cis-1,2-Dihydroxy-4-methylcyclohexa-3,5-diene-1-carboxylate + NADP+ (R05291, EC 1.14.12.-). Catalysed by benzoate/toluate 1,2-dioxygenase subunit alpha: Pnap_2112; benzoate/toluate 1,2-dioxygenase subunit beta: Pnap_2111; benzoate/toluate 1,2-dioxygenase reductase component: Pnap_2110.
* cis-1,2-Dihydroxy-4-methylcyclohexa-3,5-diene-1-carboxylate <=> 4-Methylcatechol. cis-1,2-Dihydroxy-4-methylcyclohexa-3,5-diene-1-carboxylate + NADP+ <=> 4-Methylcatechol + CO2 + NADPH + H+ (R05293, EC 1.3.1.67). Catalysed by dihydroxycyclohexadiene carboxylate dehydrogenase: Pnap_2109.
* Indole-3-acetaldehyde <=> Indole-3-acetate. Indole-3-acetaldehyde + NAD+ + H2O <=> Indole-3-acetate + NADH + H+ (R02678, EC 1.2.1.3). Catalysed by aldehyde dehydrogenase (NAD+): Pnap_1691.
* (Indol-3-yl)acetamide <=> Indole-3-acetate. (Indol-3-yl)acetamide + H2O <=> Indole-3-acetate + Ammonia (R03096, EC 3.5.1.4). Catalysed by amidase: Pnap_4617.
* 3-Indoleacetonitrile <=> Indole-3-acetate. 3-Indoleacetonitrile + 2 H2O <=> Indole-3-acetate + Ammonia (R03093, EC 3.5.5.1). Catalysed by nitrilase: Pnap_2104, Pnap_4743.
* Benzoyl-CoA <=> Benzoate. ATP + Benzoate + CoA <=> AMP + Diphosphate + Benzoyl-CoA (R01422, EC 6.2.1.25). Catalysed by benzoate-CoA ligase: Pnap_2948.
* 4-Hydroxybenzoyl-CoA <=> 4-Hydroxybenzoate. 4-Hydroxybenzoyl-CoA + H2O <=> 4-Hydroxybenzoate + CoA (R01301, EC 3.1.2.23). Catalysed by 4-hydroxybenzoyl-CoA thioesterase: Pnap_0799, Pnap_3622.
* 3-Oxoadipyl-CoA <=> 3-Oxoadipate. Succinyl-CoA + 3-Oxoadipate <=> Succinate + 3-Oxoadipyl-CoA (R02990, EC 2.8.3.6). Catalysed by 3-oxoadipate CoA-transferase, alpha subunit: Pnap_0865; 3-oxoadipate CoA-transferase, beta subunit: Pnap_0866.
* 3-Oxoadipate <=> 2-Maleylacetate. 3-Oxoadipate + NAD+ <=> 2-Maleylacetate + NADH + H+ (R02988, EC 1.3.1.32). Catalysed by maleylacetate reductase: Pnap_3908.
* 3-Oxoadipate <=> 2-Maleylacetate. 3-Oxoadipate + NADP+ <=> 2-Maleylacetate + NADPH + H+ (R02989, EC 1.3.1.32). Catalysed by maleylacetate reductase: Pnap_3908.
* L-Formylkynurenine <=> Formylanthranilate. L-Formylkynurenine + H2O <=> Formylanthranilate + L-Alanine (R03936, EC 3.7.1.3). Catalysed by kynureninase: Pnap_3019.
* Formylanthranilate <=> Anthranilate. Formylanthranilate + H2O <=> Formate + Anthranilate (R00988, EC 3.5.1.9). Catalysed by arylformamidase: Pnap_3018.
* Anthranilate <=> L-Kynurenine. L-Kynurenine + H2O <=> Anthranilate + L-Alanine (R00987, EC 3.7.1.3). Catalysed by kynureninase: Pnap_3019.
* 3-Hydroxyanthranilate <=> Cinnavalininate. 2 3-Hydroxyanthranilate + 4 Oxygen <=> Cinnavalininate + 2 Superoxide + 2 Hydrogen peroxide + 2 H+ (R02670, EC 1.11.1.6). Catalysed by catalase: Pnap_1830, Pnap_1993, Pnap_2662.
* Nicotinate D-ribonucleotide <=> Nicotinate. Nicotinate D-ribonucleotide + Diphosphate + ADP + Orthophosphate <=> Nicotinate + 5-Phospho-alpha-D-ribose 1-diphosphate + ATP + H2O + H+ (R01724, EC 6.3.4.21). Catalysed by nicotinate phosphoribosyltransferase: Pnap_1620, Pnap_3719.
* Nicotinate D-ribonucleotide <=> Nicotinate D-ribonucleoside. Nicotinate D-ribonucleotide + H2O <=> Nicotinate D-ribonucleoside + Orthophosphate (R03346, EC 3.1.3.5). Catalysed by 5'-nucleotidase: Pnap_0639; 5'/3'-nucleotidase: Pnap_2579.
* NAD+ <=> NADP+. ATP + NAD+ <=> ADP + NADP+ (R00104, EC 2.7.1.23). Catalysed by NAD+ kinase: Pnap_0908.
* NAD+ <=> NADP+. NADPH + NAD+ + H+ <=> NADP+ + NADH + H+ (R13176, EC 7.1.1.1). Catalysed by proton-translocating NAD(P)+ transhydrogenase subunit alpha: Pnap_3799, Pnap_3800; proton-translocating NAD(P)+ transhydrogenase subunit beta: Pnap_3798.
* dGDP <=> dGTP. dGTP + Pyruvate <=> dGDP + Phosphoenolpyruvate (R01858, EC 2.7.1.40). Catalysed by pyruvate kinase: Pnap_3873.
* dGDP <=> dGMP. ATP + dGMP <=> ADP + dGDP (R02090, EC 2.7.4.8). Catalysed by guanylate kinase: Pnap_0811.
* L-Alanine <=> D-Alanine (R00401, EC 5.1.1.1). Catalysed by alanine racemase: Pnap_0131.
* (1R,6S)-1,6-Dihydroxycyclohexa-2,4-diene-1-carboxylate <=> Benzoate. Benzoate + NADPH + H+ + Oxygen <=> (1R,6S)-1,6-Dihydroxycyclohexa-2,4-diene-1-carboxylate + NADP+ (R05622, EC 1.14.12.10). Catalysed by benzoate/toluate 1,2-dioxygenase subunit alpha: Pnap_2112; benzoate/toluate 1,2-dioxygenase subunit beta: Pnap_2111; benzoate/toluate 1,2-dioxygenase reductase component: Pnap_2110.
* Formate <=> CO2. Formate + NAD+ <=> H+ + CO2 + NADH (R00519, EC 1.17.1.9). Catalysed by formate dehydrogenase major subunit: Pnap_0834; formate dehydrogenase iron-sulfur subunit: Pnap_0835; formate dehydrogenase subunit gamma: Pnap_0837; formate dehydrogenase beta subunit: Pnap_0825.
* 4-Guanidinobutanamide <=> 4-Guanidinobutanoate. 4-Guanidinobutanamide + H2O <=> 4-Guanidinobutanoate + Ammonia (R03180, EC 3.5.1.4). Catalysed by amidase: Pnap_4617.
* 4-Guanidinobutanoate <=> 4-Aminobutanoate. 4-Guanidinobutanoate + H2O <=> 4-Aminobutanoate + Urea (R01990, EC 3.5.3.7). Catalysed by guanidinobutyrase: Pnap_2635.
* D-Arginine <=> 5-Guanidino-2-oxopentanoate. D-Arginine + 2-Oxo acid <=> 5-Guanidino-2-oxopentanoate + D-Amino acid (R02924, EC 2.6.1.21). Catalysed by D-alanine transaminase: Pnap_0246.
* Indole <=> L-Tryptophan. L-Serine + Indole <=> L-Tryptophan + H2O (R00674, EC 4.2.1.20). Catalysed by tryptophan synthase alpha chain: Pnap_3047; tryptophan synthase beta chain: Pnap_3046.
* Pyridoxal phosphate <=> Pyridoxamine phosphate. Pyridoxamine phosphate + H2O + Oxygen <=> Pyridoxal phosphate + Ammonia + Hydrogen peroxide (R00277, EC 1.4.3.5). Catalysed by pyridoxamine 5'-phosphate oxidase: Pnap_2989.
* D-Gluconic acid <=> D-Glucono-1,5-lactone. D-Glucono-1,5-lactone + H2O <=> D-Gluconic acid (R01519, EC 3.1.1.17). Catalysed by gluconolactonase: Pnap_0570.
* D-Glucono-1,5-lactone <=> beta-D-Glucose. beta-D-Glucose + NAD+ <=> D-Glucono-1,5-lactone + NADH + H+ (R01520, EC 1.1.1.47). Catalysed by glucose 1-dehydrogenase: Pnap_1241.
* D-Glucono-1,5-lactone <=> beta-D-Glucose. beta-D-Glucose + NADP+ <=> D-Glucono-1,5-lactone + NADPH + H+ (R01521, EC 1.1.1.47). Catalysed by glucose 1-dehydrogenase: Pnap_1241.
* D-Gluconic acid <=> 6-Phospho-D-gluconate. ATP + D-Gluconic acid <=> ADP + 6-Phospho-D-gluconate (R01737, EC 2.7.1.12). Catalysed by gluconokinase: Pnap_0046.
* O-Phospho-L-serine <=> L-Cysteine. O-Phospho-L-serine + Hydrogen sulfide <=> L-Cysteine + Orthophosphate (R07274, EC 2.5.1.47). Catalysed by cysteine synthase: Pnap_0562, Pnap_3445.
* Thymine <=> Thymidine. Thymidine + Orthophosphate <=> Thymine + 2-Deoxy-D-ribose 1-phosphate (R01570, EC 2.4.2.2). Catalysed by purine/pyrimidine-nucleoside phosphorylase: Pnap_1083.
* dTTP <=> dTMP. dTTP + H2O <=> dTMP + Diphosphate (R11323, EC 3.6.1.-). Catalysed by nucleoside triphosphate pyrophosphatase: Pnap_1734.
* Thymidine <=> dTMP. dTMP + H2O <=> Thymidine + Orthophosphate (R01569, EC 3.1.3.5). Catalysed by 5'-nucleotidase: Pnap_0639; 5'/3'-nucleotidase: Pnap_2579.
* Toluene <=> 4-Cresol. Toluene + NADH + H+ + Oxygen <=> 4-Cresol + NAD+ + H2O (R05666, EC 1.14.13.236). Catalysed by toluene monooxygenase system ferredoxin subunit: Pnap_2045.
* 7,8-Diaminononanoate <=> 8-Amino-7-(carboxyamino)nonanoate. 7,8-Diaminononanoate + CO2 <=> 8-Amino-7-(carboxyamino)nonanoate (R12933, EC 6.3.3.3). Catalysed by dethiobiotin synthetase: Pnap_4031.
* Pimeloyl-CoA <=> 6-Carboxyhex-2-enoyl-CoA. Pimeloyl-CoA + NAD+ <=> 6-Carboxyhex-2-enoyl-CoA + NADH + H+ (R05311, EC 1.3.1.62). Catalysed by pimeloyl-CoA dehydrogenase large subunit: Pnap_3224; pimeloyl-CoA dehydrogenase small subunit: Pnap_3225.
* 3-Hydroxypimeloyl-CoA <=> 3-Oxopimeloyl-CoA. 3-Hydroxypimeloyl-CoA + NAD+ <=> 3-Oxopimeloyl-CoA + NADH + H+ (R05305, EC 1.1.1.35). Catalysed by 3-hydroxyacyl-CoA dehydrogenase: Pnap_1842, Pnap_2135, Pnap_3476.
* 3-Oxopimeloyl-CoA <=> Glutaryl-CoA. 3-Oxopimeloyl-CoA + CoA <=> Glutaryl-CoA + Acetyl-CoA (R05586, EC 2.3.1.16). Catalysed by acetyl-CoA acyltransferase: Pnap_1843, Pnap_3474.
* Biotin <=> Biotinyl-5'-AMP. ATP + Biotin <=> Diphosphate + Biotinyl-5'-AMP (R01074, EC 6.3.4.15). Catalysed by BirA family transcriptional regulator, biotin operon repressor / biotin---[acetyl-CoA-carboxylase] ligase: Pnap_3965.
* Biotinyl-5'-AMP <=> Holo-[carboxylase]. Biotinyl-5'-AMP + Apo-[carboxylase] <=> AMP + Holo-[carboxylase] (R05145, EC 6.3.4.15). Catalysed by BirA family transcriptional regulator, biotin operon repressor / biotin---[acetyl-CoA-carboxylase] ligase: Pnap_3965.
* (S)-Allantoin <=> (R)(-)-Allantoin (R03925, EC 5.1.99.3). Catalysed by allantoin racemase: Pnap_3273.
* Urea <=> Urea-1-carboxylate. ATP + Urea + HCO3- <=> ADP + Orthophosphate + Urea-1-carboxylate (R00774, EC 6.3.4.6). Catalysed by urea/guanidine carboxylase: Pnap_0036.
* Urea-1-carboxylate <=> CO2. Urea-1-carboxylate + H2O <=> 2 CO2 + 2 Ammonia (R00005, EC 3.5.1.54). Catalysed by allophanate hydrolase: Pnap_0035.
* Urea <=> HCO3-. Urea + 2 H2O <=> HCO3- + 2 Ammonia (R13420, EC 3.5.1.5). Catalysed by urease subunit alpha: Pnap_0974; urease subunit beta: Pnap_0975; urease subunit gamma: Pnap_0977.
* HCO3- <=> CO2. HCO3- + H+ <=> CO2 + H2O (R10092, EC 4.2.1.1). Catalysed by carbonic anhydrase: Pnap_0456, Pnap_3756; carbonic anhydrase: Pnap_1178.
* Maltose <=> D-Glucose. Amylose + n D-Glucose <=> n Maltose (R05196, EC 2.4.1.25). Catalysed by 4-alpha-glucanotransferase: Pnap_1102.
* Tetrahydrobiopterin <=> 4a-Hydroxytetrahydrobiopterin. L-Phenylalanine + Tetrahydrobiopterin + Oxygen <=> L-Tyrosine + 4a-Hydroxytetrahydrobiopterin (R07211, EC 1.14.16.1). Catalysed by phenylalanine-4-hydroxylase: Pnap_1117.
* 4a-Hydroxytetrahydrobiopterin <=> Dihydrobiopterin. 4a-Hydroxytetrahydrobiopterin <=> Dihydrobiopterin + H2O (R04734, EC 4.2.1.96). Catalysed by 4a-hydroxytetrahydrobiopterin dehydratase: Pnap_1468.
* Tetrahydrobiopterin <=> 7,8-Dihydrobiopterin. Tetrahydrobiopterin + NADP+ <=> 7,8-Dihydrobiopterin + NADPH + H+ (R11765, EC 1.5.1.3). Catalysed by dihydrofolate reductase: Pnap_2773.
* L-Ornithine <=> L-Proline. L-Ornithine <=> L-Proline + Ammonia (R00671, EC 4.3.1.12). Catalysed by ornithine cyclodeaminase: Pnap_3771.
* O-Acetyl-L-serine <=> S-Sulfo-L-cysteine. O-Acetyl-L-serine + Thiosulfate <=> S-Sulfo-L-cysteine + Acetate (R03132, EC 2.5.1.144). Catalysed by S-sulfo-L-cysteine synthase (O-acetyl-L-serine-dependent): Pnap_3172.
* Reduced FMN <=> FMN. Reduced FMN + NADP+ <=> FMN + NADPH + H+ (R05706, EC 1.5.1.38). Catalysed by FMN reductase: Pnap_0558, Pnap_2421.
* Reduced FMN <=> Dimethylbenzimidazole. Reduced FMN + Oxygen <=> Dimethylbenzimidazole + D-Erythrose 4-phosphate + H2O (R09083, EC 1.13.11.79). Catalysed by 5,6-dimethylbenzimidazole synthase: Pnap_2149.
* Reduced FMN <=> Prenylated FMNH2. Dimethylallyl phosphate + Reduced FMN <=> Prenylated FMNH2 + Orthophosphate (R11225, EC 2.5.1.129). Catalysed by flavin prenyltransferase: Pnap_3371.
* 2-Hydroxy-5-carboxymethylmuconate semialdehyde <=> 5-Carboxymethyl-2-hydroxymuconate. 2-Hydroxy-5-carboxymethylmuconate semialdehyde + NADP+ + H2O <=> 5-Carboxymethyl-2-hydroxymuconate + NADPH + H+ (R04419, EC 1.1.1.312). Catalysed by 2-hydroxy-4-carboxymuconate semialdehyde hemiacetal dehydrogenase: Pnap_2026.
* S-(Hydroxymethyl)glutathione <=> S-Formylglutathione. S-(Hydroxymethyl)glutathione + NAD+ <=> S-Formylglutathione + NADH + H+ (R06983, EC 1.1.1.284). Catalysed by S-(hydroxymethyl)glutathione dehydrogenase / alcohol dehydrogenase: Pnap_1230.
* S-Formylglutathione <=> Formate. S-Formylglutathione + H2O <=> Formate + Glutathione (R00527, EC 3.1.2.12). Catalysed by S-formylglutathione hydrolase: Pnap_1229.
* D-Galacturonate <=> D-Galactaro-1,5-lactone. D-Galacturonate + NAD+ <=> D-Galactaro-1,5-lactone + NADH + H+ (R10841, EC 1.1.1.203). Catalysed by uronate dehydrogenase: Pnap_1591.
* Molybdoenzyme molybdenum cofactor <=> Guanylyl molybdenum cofactor. Molybdoenzyme molybdenum cofactor + GTP <=> Guanylyl molybdenum cofactor + Diphosphate (R11581, EC 2.7.7.77). Catalysed by molybdenum cofactor guanylyltransferase: Pnap_1688.
* Molybdoenzyme molybdenum cofactor <=> Cytidylyl molybdenum cofactor. Molybdoenzyme molybdenum cofactor + CTP <=> Cytidylyl molybdenum cofactor + Diphosphate (R11582, EC 2.7.7.76). Catalysed by molybdenum cofactor cytidylyltransferase: Pnap_2698.
* 5-Oxoproline <=> L-Glutamate. ATP + 5-Oxoproline + 2 H2O <=> ADP + Orthophosphate + L-Glutamate (R00251, EC 3.5.2.9). Catalysed by 5-oxoprolinase (ATP-hydrolysing): Pnap_1517.
* Propanoate <=> Propanoyl-CoA. ATP + Propanoate + CoA <=> AMP + Diphosphate + Propanoyl-CoA (R00925, EC 6.2.1.1, 6.2.1.17). Catalysed by acetyl-CoA synthetase: Pnap_2880; propionyl-CoA synthetase: Pnap_1804.
* Propanoate <=> Propanoyl-CoA. Acetyl-CoA + Propanoate <=> Acetate + Propanoyl-CoA (R00928, EC 2.8.3.1). Catalysed by propionate CoA-transferase: Pnap_2700.
* Propanoate <=> Propanoyl phosphate. ATP + Propanoate <=> ADP + Propanoyl phosphate (R01353, EC 2.7.2.1). Catalysed by acetate kinase: Pnap_3569, Pnap_4498, Pnap_4526.
* D-Tagatose 6-phosphate <=> D-Tagatose 1,6-bisphosphate. D-Tagatose 6-phosphate + ATP <=> D-Tagatose 1,6-bisphosphate + ADP (R03236, EC 2.7.1.11). Catalysed by 6-phosphofructokinase 2: Pnap_2080; ATP-dependent phosphofructokinase / diphosphate-dependent phosphofructokinase: Pnap_3557.
* D-Tagatose 6-phosphate <=> D-Tagatose 1,6-bisphosphate. CTP + D-Tagatose 6-phosphate <=> CDP + D-Tagatose 1,6-bisphosphate (R03237, EC 2.7.1.11). Catalysed by 6-phosphofructokinase 2: Pnap_2080.
* D-Tagatose 6-phosphate <=> D-Tagatose 1,6-bisphosphate. UTP + D-Tagatose 6-phosphate <=> UDP + D-Tagatose 1,6-bisphosphate (R03238, EC 2.7.1.11). Catalysed by 6-phosphofructokinase 2: Pnap_2080.
* D-Tagatose 6-phosphate <=> D-Tagatose 1,6-bisphosphate. ITP + D-Tagatose 6-phosphate <=> IDP + D-Tagatose 1,6-bisphosphate (R03239, EC 2.7.1.11). Catalysed by 6-phosphofructokinase 2: Pnap_2080.
* myo-Inositol 4-phosphate <=> myo-Inositol. myo-Inositol 4-phosphate + H2O <=> myo-Inositol + Orthophosphate (R01186, EC 3.1.3.25). Catalysed by myo-inositol-1(or 4)-monophosphatase: Pnap_1380.
* 4-Aminobutyraldehyde <=> 4-Aminobutanoate. 4-Aminobutyraldehyde + NADP+ + H2O <=> 4-Aminobutanoate + NADPH + H+ (R01986, EC 1.2.1.3). Catalysed by aldehyde dehydrogenase (NAD+): Pnap_1691.
* 4-Aminobutyraldehyde <=> 4-Aminobutanoate. 4-Aminobutyraldehyde + NAD+ + H2O <=> 4-Aminobutanoate + NADH + H+ (R02549, EC 1.2.1.3). Catalysed by aldehyde dehydrogenase (NAD+): Pnap_1691.
* Putrescine <=> 4-Aminobutyraldehyde. Putrescine + Pyruvate <=> 4-Aminobutyraldehyde + L-Alanine (R08714, EC 2.6.1.113). Catalysed by putrescine---pyruvate transaminase: Pnap_2863.
* 5-Hydroxy-N-formylkynurenine <=> 5-Hydroxykynurenine. 5-Hydroxy-N-formylkynurenine + H2O <=> 5-Hydroxykynurenine + Formate (R04911, EC 3.5.1.9). Catalysed by arylformamidase: Pnap_3018.
* 3,4-Dihydroxymandelaldehyde <=> 3,4-Dihydroxyphenylethyleneglycol. 3,4-Dihydroxyphenylethyleneglycol + NAD+ <=> 3,4-Dihydroxymandelaldehyde + NADH + H+ (R04880, EC 1.1.1.1). Catalysed by S-(hydroxymethyl)glutathione dehydrogenase / alcohol dehydrogenase: Pnap_1230; alcohol dehydrogenase, propanol-preferring: Pnap_2299.
* Creatinine <=> Creatine. Creatinine + H2O <=> Creatine (R01884, EC 3.5.2.10). Catalysed by creatinine amidohydrolase: Pnap_0394.
* Creatinine <=> N-Methylhydantoin. Creatinine + H2O <=> N-Methylhydantoin + Ammonia (R02922, EC 3.5.4.21). Catalysed by cytosine/creatinine deaminase: Pnap_4007.
* N-Methylhydantoin <=> N-Carbamoylsarcosine. ATP + N-Methylhydantoin + 2 H2O <=> ADP + Orthophosphate + N-Carbamoylsarcosine (R03187, EC 3.5.2.14). Catalysed by N-methylhydantoinase A: Pnap_1163.
* L-Glutamate 5-semialdehyde <=> L-Glutamate. L-Glutamate 5-semialdehyde + NAD+ + H2O <=> L-Glutamate + NADH + H+ (R00245, EC 1.2.1.88). Catalysed by RHH-type transcriptional regulator, proline utilization regulon repressor / proline dehydrogenase / delta 1-pyrroline-5-carboxylate dehydrogenase: Pnap_4070.
* Parapyruvate <=> Pyruvate. Parapyruvate <=> 2 Pyruvate (R00008, EC 4.1.3.17). Catalysed by 4-hydroxy-4-methyl-2-oxoglutarate aldolase: Pnap_0600, Pnap_2031.
* sn-Glycerol 3-phosphate <=> Glycerone phosphate. sn-Glycerol 3-phosphate + NAD+ <=> Glycerone phosphate + NADH + H+ (R00842, EC 1.1.1.94). Catalysed by glycerol-3-phosphate dehydrogenase (NAD(P)+): Pnap_0931.
* sn-Glycerol 3-phosphate <=> Glycerone phosphate. sn-Glycerol 3-phosphate + NADP+ <=> Glycerone phosphate + NADPH + H+ (R00844, EC 1.1.1.94). Catalysed by glycerol-3-phosphate dehydrogenase (NAD(P)+): Pnap_0931.
* sn-Glycerol 3-phosphate <=> Glycerol. ATP + Glycerol <=> ADP + sn-Glycerol 3-phosphate (R00847, EC 2.7.1.30). Catalysed by glycerol kinase: Pnap_0328.
* sn-Glycerol 3-phosphate <=> Glycerone phosphate. sn-Glycerol 3-phosphate + FAD <=> Glycerone phosphate + FADH2 (R00848, EC 1.1.5.3). Catalysed by glycerol-3-phosphate dehydrogenase: Pnap_0329.
* sn-Glycerol 3-phosphate <=> 1-Acyl-sn-glycerol 3-phosphate. Acyl phosphate + sn-Glycerol 3-phosphate <=> 1-Acyl-sn-glycerol 3-phosphate + Orthophosphate (R12241, EC 2.3.1.275). Catalysed by acyl phosphate:glycerol-3-phosphate acyltransferase: Pnap_1078.
* 1-Organyl-2-lyso-sn-glycero-3-phosphocholine <=> 1-Radyl-2-acyl-sn-glycero-3-phosphocholine. 1-Radyl-2-acyl-sn-glycero-3-phosphocholine + H2O <=> 1-Organyl-2-lyso-sn-glycero-3-phosphocholine + Carboxylate (R07387, EC 3.1.1.4). Catalysed by phospholipase A1/A2: Pnap_0350.
* 1,2-Diacyl-sn-glycerol <=> Phosphatidate. ATP + 1,2-Diacyl-sn-glycerol <=> ADP + Phosphatidate (R02240, EC 2.7.1.107). Catalysed by diacylglycerol kinase (ATP): Pnap_1712.
* Ethanolamine <=> Acetaldehyde. Ethanolamine <=> Acetaldehyde + Ammonia (R00749, EC 4.3.1.7). Catalysed by ethanolamine ammonia-lyase large subunit: Pnap_2626; ethanolamine ammonia-lyase small subunit: Pnap_2627.
* CDP-diacylglycerol <=> Phosphatidylglycerophosphate. CDP-diacylglycerol + sn-Glycerol 3-phosphate <=> CMP + Phosphatidylglycerophosphate (R01801, EC 2.7.8.5). Catalysed by CDP-diacylglycerol---glycerol-3-phosphate 3-phosphatidyltransferase: Pnap_1628.
* Phosphatidylglycerophosphate <=> Phosphatidylglycerol. Phosphatidylglycerophosphate + H2O <=> Phosphatidylglycerol + Orthophosphate (R02029, EC 3.1.3.27). Catalysed by phosphatidylglycerophosphatase A: Pnap_3666.
* Cardiolipin <=> Phosphatidylglycerol. 2 Phosphatidylglycerol <=> Cardiolipin + Glycerol (R07390, EC 2.7.8.-). Catalysed by cardiolipin synthase A/B: Pnap_0013, Pnap_0911, Pnap_3471, Pnap_4507.
* Cardiolipin <=> Phosphatidylglycerol. Phosphatidylglycerol + Phosphatidylethanolamine <=> Cardiolipin + Ethanolamine (R11062, EC 2.7.8.-). Catalysed by cardiolipin synthase C: Pnap_0412.
* D-Glucose 6-phosphate <=> D-Glucose. ATP + D-Glucose <=> ADP + D-Glucose 6-phosphate (R00299, EC 2.7.1.2). Catalysed by glucokinase: Pnap_3695.
* D-Glucose 6-phosphate <=> D-Fructose 6-phosphate (R00771, EC 5.3.1.9). Catalysed by glucose-6-phosphate isomerase: Pnap_0655.
* D-Ornithine <=> 5-Amino-2-oxopentanoic acid. D-Ornithine + 2-Oxo acid <=> 5-Amino-2-oxopentanoic acid + D-Amino acid (R02459, EC 2.6.1.21). Catalysed by D-alanine transaminase: Pnap_0246.
* Glutathione <=> Cys-Gly. Glutathione + H2O <=> Cys-Gly + L-Glutamate (R00494, EC 3.4.19.13). Catalysed by gamma-glutamyltranspeptidase / glutathione hydrolase: Pnap_1607.
* Cys-Gly <=> Glycine + L-Cysteine. Cys-Gly + H2O <=> L-Cysteine + Glycine (R00899, EC 3.4.11.1, 3.4.11.2). Catalysed by leucyl aminopeptidase: Pnap_2169; aminopeptidase N: Pnap_1068.
* Glutathione <=> (5-L-Glutamyl)-L-amino acid. Glutathione + L-Amino acid <=> Cys-Gly + (5-L-Glutamyl)-L-amino acid (R01262, EC 2.3.2.2). Catalysed by gamma-glutamyltranspeptidase / glutathione hydrolase: Pnap_1607.
* Glutathione <=> R-S-Glutathione. RX + Glutathione <=> Halide + R-S-Glutathione (R03522, EC 2.5.1.18). Catalysed by glutathione S-transferase: Pnap_1938, Pnap_2404, Pnap_2477, Pnap_2755, Pnap_3467, Pnap_4145, Pnap_4581.
* R-S-Glutathione <=> R-S-Cysteinylglycine. R-S-Glutathione + H2O <=> R-S-Cysteinylglycine + L-Glutamate (R03916, EC 2.3.2.2). Catalysed by gamma-glutamyltranspeptidase / glutathione hydrolase: Pnap_1607.
* R-S-Cysteinylglycine <=> S-Substituted L-cysteine. R-S-Cysteinylglycine + H2O <=> S-Substituted L-cysteine + Glycine (R04951, EC 3.4.11.1, 3.4.11.2). Catalysed by leucyl aminopeptidase: Pnap_2169; aminopeptidase N: Pnap_1068.
* Glutathione disulfide <=> Glutathione. 2 Glutathione + NADP+ <=> Glutathione disulfide + NADPH + H+ (R00115, EC 1.8.1.7). Catalysed by glutathione reductase (NADPH): Pnap_3544.
* Glutathione <=> 5-Oxoproline + Cys-Gly. Glutathione <=> Cys-Gly + 5-Oxoproline (R11861, EC 4.3.2.7). Catalysed by glutathione-specific gamma-glutamylcyclotransferase: Pnap_2988.
* Glutathione disulfide <=> Glutathione. Hydrogen peroxide + 2 Glutathione <=> Glutathione disulfide + 2 H2O (R00274, EC 1.11.1.9). Catalysed by glutathione peroxidase: Pnap_0128, Pnap_3912.
* Glutathione disulfide <=> Glutathione. 2 Glutathione + ROOH <=> Glutathione disulfide + H2O + ROH (R12578, EC 1.11.1.27). Catalysed by glutathione-dependent peroxiredoxin: Pnap_1796; glutaredoxin/glutathione-dependent peroxiredoxin: Pnap_0213.
* Nitroalkane <=> Nitrite. Ethylnitronate + Oxygen + Reduced FMN <=> Acetaldehyde + Nitrite + FMN + H2O (R00025, EC 1.13.12.16). Catalysed by nitronate monooxygenase: Pnap_1226, Pnap_1538, Pnap_2774.
* Peptide <=> L-Proline. Peptide + H2O <=> L-Proline + Peptide (R00135, EC 3.4.11.5). Catalysed by proline iminopeptidase: Pnap_0733, Pnap_1088.
* (R)-Malate <=> Pyruvate. (R)-Malate + NAD+ <=> Pyruvate + CO2 + NADH + H+ (R00215, EC 1.1.1.83). Catalysed by tartrate dehydrogenase/decarboxylase / D-malate dehydrogenase: Pnap_1016, Pnap_1632.
* 4-Carboxy-4-hydroxy-2-oxoadipate <=> Oxaloacetate. 4-Carboxy-4-hydroxy-2-oxoadipate <=> Oxaloacetate + Pyruvate (R00350, EC 4.1.3.17). Catalysed by 4-hydroxy-4-methyl-2-oxoglutarate aldolase: Pnap_0600, Pnap_2031.
* 4-Hydroxy-2-oxoglutarate <=> Glyoxylate. 4-Hydroxy-2-oxoglutarate <=> Pyruvate + Glyoxylate (R00470, EC 4.1.3.42). Catalysed by 2-dehydro-3-deoxyphosphogluconate aldolase / (4S)-4-hydroxy-2-oxoglutarate aldolase: Pnap_2985.
* L-Asparagine <=> L-Aspartate. L-Asparagine + H2O <=> L-Aspartate + Ammonia (R00485, EC 3.5.1.1, 3.5.1.38). Catalysed by L-asparaginase: Pnap_1919; glutamin-(asparagin-)ase: Pnap_0442.
* Nitrile <=> Ammonia. Nitrile + 2 H2O <=> Carboxylate + Ammonia (R00540, EC 3.5.5.1). Catalysed by nitrilase: Pnap_2104, Pnap_4743.
* L-Asparagine <=> L-Aspartate. ATP + L-Aspartate + L-Glutamine + H2O <=> AMP + Diphosphate + L-Asparagine + L-Glutamate (R00578, EC 6.3.5.4). Catalysed by asparagine synthase (glutamine-hydrolysing): Pnap_4494.
* ITP <=> IMP. ITP + H2O <=> IMP + Diphosphate (R00720, EC 3.6.1.66). Catalysed by XTP/dITP diphosphohydrolase: Pnap_0815.
* ITP <=> IDP. ATP + IDP <=> ADP + ITP (R00722, EC 2.7.4.6). Catalysed by nucleoside-diphosphate kinase: Pnap_1868.
* Ethanol <=> Acetaldehyde. Ethanol + NAD+ <=> Acetaldehyde + NADH + H+ (R00754, EC 1.1.1.1). Catalysed by S-(hydroxymethyl)glutathione dehydrogenase / alcohol dehydrogenase: Pnap_1230; alcohol dehydrogenase, propanol-preferring: Pnap_2299; alcohol / (R,R)-butanediol / aldehyde dehydrogenase: Pnap_3852.
* ADP-ribose <=> D-Ribose 5-phosphate. ADP-ribose + H2O <=> AMP + D-Ribose 5-phosphate (R01054, EC 3.6.1.13, 3.6.1.-). Catalysed by ADP-ribose diphosphatase: Pnap_1439.
* Butanal <=> Butanoyl-CoA. Butanal + CoA + NAD+ <=> Butanoyl-CoA + NADH + H+ (R01172, EC 1.2.1.10, 1.2.1.87). Catalysed by acetaldehyde/propanal dehydrogenase: Pnap_4143.
* O-Acetyl-L-homoserine <=> L-Homocysteine. O-Acetyl-L-homoserine + Hydrogen sulfide <=> L-Homocysteine + Acetate (R01287, EC 2.5.1.49). Catalysed by O-acetylhomoserine (thiol)-lyase: Pnap_0219, Pnap_2758.
* Acyl-[acyl-carrier protein] <=> trans-2,3-Dehydroacyl-[acyl-carrier protein]. Acyl-[acyl-carrier protein] + NADP+ <=> trans-2,3-Dehydroacyl-[acyl-carrier protein] + NADPH + H+ (R01404, EC 1.3.1.10). Catalysed by enoyl-[acyl-carrier protein] reductase I: Pnap_2018, Pnap_3567, Pnap_4525.
* 5-Methylcytosine <=> Thymine. 5-Methylcytosine + H2O <=> Thymine + Ammonia (R01411, EC 3.5.4.1). Catalysed by cytosine/creatinine deaminase: Pnap_4007.
* Cob(I)alamin <=> Cobamide coenzyme. ATP + Cob(I)alamin <=> Triphosphate + Cobamide coenzyme (R01492, EC 2.5.1.17). Catalysed by cob(I)alamin adenosyltransferase: Pnap_0070; cob(I)alamin adenosyltransferase: Pnap_2150.
* Deoxycytidine <=> dCMP. dCMP + H2O <=> Deoxycytidine + Orthophosphate (R01664, EC 3.1.3.5). Catalysed by 5'-nucleotidase: Pnap_0639; 5'/3'-nucleotidase: Pnap_2579.
